A KEGG organism pathway
Organism: Agaricus bisporus var. bisporus H97 (Eukaryotes > Fungi > Basidiomycetes > Agaricomycetes)
Derived from the reference map by orthology, which does not show that the pathway is active here.

[Interactions and regulation (reference wiring, genes placed by orthology)]
Key: -> activation, -| inhibition, => induced expression, =| repressed expression, --- binding, -+- dissociation, ..> indirect effect, -/- lost interaction, ... state change.
AGABI2DRAFT_183307 --- AGABI2DRAFT_210001
AGABI2DRAFT_225236/AGABI2DRAFT_190442 -> AGABI2DRAFT_210001 (binding/association)
AGABI2DRAFT_225236/AGABI2DRAFT_190442 -> AGABI2DRAFT_193555

[Genes]
AGABI2DRAFT_193987 (AGABI2DRAFT193987): hypothetical protein [K12584; EC 3.6.1.59]
AGABI2DRAFT_189708 (AGABI2DRAFT189708): hypothetical protein [K07573]
AGABI2DRAFT_193430 (AGABI2DRAFT193430): hypothetical protein [K03679]
AGABI2DRAFT_207051 (AGABI2DRAFT207051): hypothetical protein [K03681]
AGABI2DRAFT_195867 (AGABI2DRAFT195867): hypothetical protein [K12586]
AGABI2DRAFT_63232 (AGABI2DRAFT63232): hypothetical protein [K12587]
AGABI2DRAFT_188608 (AGABI2DRAFT188608): hypothetical protein [K12589]
AGABI2DRAFT_191204 (AGABI2DRAFT191204): hypothetical protein [K11600]
AGABI2DRAFT_193899 (AGABI2DRAFT193899): hypothetical protein [K12590]
AGABI2DRAFT_228615 (AGABI2DRAFT228615): hypothetical protein [K03678]
AGABI2DRAFT_212705 (AGABI2DRAFT212705): hypothetical protein [K12585; EC 3.1.13.-]
AGABI2DRAFT_186278 (AGABI2DRAFT186278): hypothetical protein [K12591; EC 3.1.13.-]
AGABI2DRAFT_54830 (AGABI2DRAFT54830): hypothetical protein [K12592]
AGABI2DRAFT_189248 (AGABI2DRAFT189248): hypothetical protein [K03514; EC 2.7.7.19]
AGABI2DRAFT_63272 (AGABI2DRAFT63272): hypothetical protein [K03514; EC 2.7.7.19]
AGABI2DRAFT_117040 (AGABI2DRAFT117040): hypothetical protein [K12597]
AGABI2DRAFT_77358 (AGABI2DRAFT77358): hypothetical protein [K12598; EC 5.6.2.6]
AGABI2DRAFT_182217 (AGABI2DRAFT182217): hypothetical protein [K12599; EC 5.6.2.6]
AGABI2DRAFT_185307 (AGABI2DRAFT185307): hypothetical protein [K12600]
AGABI2DRAFT_195859 (AGABI2DRAFT195859): hypothetical protein [K12602]
AGABI2DRAFT_79322 (AGABI2DRAFT79322): hypothetical protein [K12603; EC 3.1.13.4]
AGABI2DRAFT_115297 (AGABI2DRAFT115297): hypothetical protein [K12604]
AGABI2DRAFT_193591 (AGABI2DRAFT193591): hypothetical protein [K12605]
AGABI2DRAFT_117079 (AGABI2DRAFT117079): hypothetical protein [K12580]
AGABI2DRAFT_64845 (AGABI2DRAFT64845): hypothetical protein [K10643; EC 2.3.2.27]
AGABI2DRAFT_193555 (AGABI2DRAFT193555): hypothetical protein [K12581]
AGABI2DRAFT_71386 (AGABI2DRAFT71386): hypothetical protein [K12606]
AGABI2DRAFT_191849 (AGABI2DRAFT191849): hypothetical protein [K12608]
AGABI2DRAFT_183881 (AGABI2DRAFT183881): hypothetical protein [K12609]
AGABI2DRAFT_225236 (AGABI2DRAFT225236): hypothetical protein [K13126]
AGABI2DRAFT_190442 (AGABI2DRAFT190442): hypothetical protein [K13126]
AGABI2DRAFT_183307 (AGABI2DRAFT183307): hypothetical protein [K12571; EC 3.1.13.4]
AGABI2DRAFT_210001 (AGABI2DRAFT210001): hypothetical protein [K12572]
AGABI2DRAFT_214247 (AGABI2DRAFT214247): hypothetical protein [K12613; EC 3.6.1.62]
AGABI2DRAFT_194203 (AGABI2DRAFT194203): hypothetical protein [K12614; EC 5.6.2.7]
AGABI2DRAFT_118861 (AGABI2DRAFT118861): hypothetical protein [K12617]
AGABI2DRAFT_184268 (AGABI2DRAFT184268): hypothetical protein [K12618; EC 3.1.13.-]
AGABI2DRAFT_68745 (AGABI2DRAFT68745): hypothetical protein [K12621]
AGABI2DRAFT_203319 (AGABI2DRAFT203319): hypothetical protein [K12622]
AGABI2DRAFT_192916 (AGABI2DRAFT192916): hypothetical protein [K12623]
AGABI2DRAFT_189942 (AGABI2DRAFT189942): hypothetical protein [K12624]
AGABI2DRAFT_212748 (AGABI2DRAFT212748): hypothetical protein [K12625]
AGABI2DRAFT_121482 (AGABI2DRAFT121482): hypothetical protein [K12626]
AGABI2DRAFT_194226 (AGABI2DRAFT194226): hypothetical protein [K12627]
AGABI2DRAFT_189297 (AGABI2DRAFT189297): hypothetical protein [K01689; EC 4.2.1.11]
AGABI2DRAFT_191352 (AGABI2DRAFT191352): hypothetical protein [K00850; EC 2.7.1.11]
hspC (AGABI2DRAFT192819): heat shock hsp70 protein [K04043]
AGABI2DRAFT_195187 (AGABI2DRAFT195187): hypothetical protein [K04077; EC 5.6.1.7]

Name of this pathway: RNA degradation - Agaricus bisporus var. bisporus H97
KEGG pathway abv03018
Class: Genetic Information Processing > Folding, sorting and degradation

The correct processing, quality control and turnover of cellular RNA molecules are critical to many aspects in the expression of genetic information. In eukaryotes, two major pathways of mRNA decay exist and both pathways are initiated by poly(A) shortening of the mRNA. In the 5' to 3' pathway, this is followed by decapping which then permits the 5' to 3' exonucleolytic degradation of transcripts. In the 3' to 5' pathway, the exosome, a large multisubunit complex, plays a key role. The exosome exists in archaeal cells, too. In bacteria, endoribonuclease E, a key enzyme involved in RNA decay and processing, organizes a protein complex called degradosome. RNase E or R interacts with the phosphate-dependent exoribonuclease polynucleotide phosphorylase, DEAD-box helicases, and additional factors in the RNA-degrading complex.
